A KEGG organism pathway
Organism: Rickettsia prowazekii Chernikova (Prokaryotes > Bacteria > Alphaproteobacteria > Rickettsia)
Projected from a reference pathway through KEGG orthologs, so not all of it need apply to this organism.

Reactions:
- 2-Oxoadipate => Glutaryl-CoA. 2-Oxoadipate + CoA + NAD+ <=> Glutaryl-CoA + CO2 + NADH + H+ (R01933, EC 1.2.1.-). Catalysed by dihydrolipoyl dehydrogenase: M9W_02235, M9W_03900; 2-oxoglutarate dehydrogenase E2 component (dihydrolipoamide succinyltransferase): M9W_00865.
- Crotonoyl-CoA => (S)-3-Hydroxybutanoyl-CoA. (S)-3-Hydroxybutanoyl-CoA <=> Crotonoyl-CoA + H2O (R03026, EC 4.2.1.17). Catalysed by 3-hydroxyacyl-CoA dehydrogenase / enoyl-CoA hydratase / 3-hydroxybutyryl-CoA epimerase: M9W_02680.
- (S)-3-Hydroxybutanoyl-CoA => Acetoacetyl-CoA. (S)-3-Hydroxybutanoyl-CoA + NAD+ <=> Acetoacetyl-CoA + NADH + H+ (R01975, EC 1.1.1.35). Catalysed by 3-hydroxyacyl-CoA dehydrogenase / enoyl-CoA hydratase / 3-hydroxybutyryl-CoA epimerase: M9W_02680.
- Acetoacetyl-CoA => Acetyl-CoA. 2 Acetyl-CoA <=> CoA + Acetoacetyl-CoA (R00238, EC 2.3.1.9). Catalysed by acetyl-CoA C-acetyltransferase: M9W_03565.

This pathway is Tryptophan metabolism - Rickettsia prowazekii Chernikova.
KEGG pathway rpw00380
Class: Metabolism > Amino acid metabolism
